Biosynthesis of 12-, 14- and 16-membered macrolides in Mycobacterium szulgai
Subsystem of 1787.14 (emmamglass/ProbioticsAndWomensHealth), a genome-scale metabolic model of Mycobacterium szulgai. It holds 15 reactions and 14 genes.
The model file names no subsystems; reactions are grouped by the subsystem or pathway that their identifiers have in BiGG, VMH, KEGG or MetaCyc, so a group may be only a fragment of its pathway.
Gene identifiers with a prefix, such as sen:SACE_0724, appear to be sequence matches in KEGG and can belong to other species.

- 6 Methylmalonyl-CoA + 6 NADPH + 12 H+ + Propionyl-CoA => 6-Deoxyerythronolide B + H2O + 6 NADP + 7 CoA + 6 CO2 in the cytosol. Propanoyl-Coa:(2S)-Methylmalonyl-Coa Malonyltransferase (Cyclizing) (EC 2.3.1.94), encoded by sen:SACE_0724 or sen:SACE_0723.
- Malonyl-CoA + 5 NADPH + 11 H+ + 5 L-methylmalonyl-CoA => 10-Deoxymethynolide + 2 H2O + 5 NADP + 6 CoA + 6 CO2 in the cytosol. R06458, encoded by ag:AAC69330 or ag:AAC69329 or ag:AAC69331.
- 5 NADPH + 12 H+ + Malonyl-CoA + 6 L-methylmalonyl-CoA => Narbonolide + 2 H2O + 5 NADP + 7 CoA + 7 CO2 in the cytosol. R06459, encoded by ag:AAC69330 or ag:AAC69329 or ag:AAC69331.
- 6 NADPH + 13 H+ + Malonyl-CoA + 6 L-methylmalonyl-CoA => 8,8a-Deoxyoleandolide + H2O + 6 NADP + 7 CoA + 7 CO2 in the cytosol. R06453, encoded by ag:AAF82408.
- Isobutyryl-CoA + 9 NADPH + 21 H+ + 7 Malonyl-CoA + 5 L-methylmalonyl-CoA <=> 6,8a-Seco-6,8a-deoxy-5-oxoavermectin ''1b'' aglycone + 6 H2O + 9 NADP + 13 CoA + 12 CO2 in the cytosol. R06483, encoded by sma:SAVERM_938 or sma:SAVERM_939 or sma:SAVERM_942 or sma:SAVERM_943.
- 9 NADPH + 21 H+ + 7 Malonyl-CoA + Isobutyryl-CoA + 5 L-methylmalonyl-CoA <=> 6,8a-Seco-6,8a-deoxy-5-oxoavermectin ''2b'' aglycone + 5 H2O + 9 NADP + 13 CoA + 12 CO2 in the cytosol. R06482, encoded by sma:SAVERM_938 or sma:SAVERM_939 or sma:SAVERM_942 or sma:SAVERM_943.
- 2-Methylbutyryl-CoA + 9 NADPH + 21 H+ + 7 Malonyl-CoA + 5 L-methylmalonyl-CoA <=> 6,8a-Seco-6,8a-deoxy-5-oxoavermectin ''2a'' aglycone + 5 H2O + 9 NADP + 13 CoA + 12 CO2 in the cytosol. R06480, encoded by sma:SAVERM_938 or sma:SAVERM_939 or sma:SAVERM_942 or sma:SAVERM_943.
- 9 NADPH + 21 H+ + 7 Malonyl-CoA + 2-Methylbutyryl-CoA + 5 L-methylmalonyl-CoA <=> 6,8a-Seco-6,8a-deoxy-5-oxoavermectin ''1a'' aglycone + 6 H2O + 9 NADP + 13 CoA + 12 CO2 in the cytosol. R06481, encoded by sma:SAVERM_938 or sma:SAVERM_939 or sma:SAVERM_942 or sma:SAVERM_943.
- 5-O-beta-D-Mycaminosyltylactone + 3 NADPH + 3 O2 + 3 H+ => 4 H2O + 3 NADP + 5-O-beta-D-Mycaminosyltylonolide in the cytosol. R06449, encoded by ag:AAA21341.
- dTDP-6-deoxy-D-allose + 5-O-beta-D-Mycaminosyltylonolide <=> Demethyllactenocin + dTDP in the cytosol. rxn04312 (EC 2.4.1.317), encoded by ag:CAA06512.
- YC-17 + NADPH + O2 + H+ => Neomethymycin + H2O + NADP in the cytosol. rxn04323 (EC 1.14.13.185), encoded by ag:AAC68886.
- NADPH + O2 + H+ + YC-17 => Methymycin + H2O + NADP in the cytosol. rxn04324, encoded by ag:AAC68886.
- Narbomycin + NADPH + O2 + H+ => Pikromycin + H2O + NADP in the cytosol. rxn04325, encoded by ag:AAC68886.
- Abomacetin + S-Adenosyl-homocysteine + H+ <=> Erythromycin C + S-Adenosyl-L-methionine in the cytosol. S-Adenosyl-L-Methionine:Erythromycin-C 3''-O-Methyltransferase (EC 2.1.1.254), encoded by aer:AERYTH_15890.
- Erythromycin B + S-Adenosyl-homocysteine + H+ <=> Erythromycin D + S-Adenosyl-L-methionine in the cytosol. S-Adenosyl-L-Methionine:Erythromycin-D 3''-O-Methyltransferase (EC 2.1.1.254), encoded by aer:AERYTH_15890.